# Metabolic pathways - Sodalis ligni (part 4 of 9)
KEGG pathway slig01100
Organism: Sodalis ligni (Prokaryotes > Bacteria > Enterobacteria > Sodalis)
Genes are placed on KEGG's reference pathway by orthology. The organism may not use every step.

Lipoic acid biosynthesis, plants and bacteria, octanoyl-ACP => dihydrolipoyl-E2/H (module M00881, complete in this genome):
1. Octanoyl-[acp] <=> [Lipoyl-carrier protein E2]-N6-octanoyl-L-lysine. Octanoyl-[acp] + Lipoyl-carrier protein E2 <=> [Lipoyl-carrier protein E2]-N6-octanoyl-L-lysine + Acyl-carrier protein (R12427, EC 2.3.1.181). Catalysed by lipoyl(octanoyl) transferase: lipB (GTU79_07310).
2. [Lipoyl-carrier protein E2]-N6-octanoyl-L-lysine <=> Enzyme N6-(dihydrolipoyl)lysine. [Lipoyl-carrier protein E2]-N6-octanoyl-L-lysine + [Fe-S] cluster scaffold protein carrying a [4Fe-4S]2+ cluster + 2 S-Adenosyl-L-methionine + 2 Reduced [2Fe-2S] ferredoxin + 8 H+ <=> Enzyme N6-(dihydrolipoyl)lysine + [Fe-S] cluster scaffold protein + 2 Hydrogen sulfide + 4 Fe2+ + 2 L-Methionine + 2 5'-Deoxyadenosine + 2 Oxidized [2Fe-2S] ferredoxin (R12423, EC 2.8.1.8). Catalysed by lipoyl synthase: lipA (GTU79_07305).
3. From the substrate of step 1: Octanoyl-[acp] <=> [Glycine cleavage system H]-N6-octanoyl-L-lysine. Octanoyl-[acp] + Glycine cleavage system H <=> [Glycine cleavage system H]-N6-octanoyl-L-lysine + Acyl-carrier protein (R12428, EC 2.3.1.181). Catalysed by lipoyl(octanoyl) transferase: lipB.
4. [Glycine cleavage system H]-N6-octanoyl-L-lysine <=> Dihydrolipoylprotein. [Glycine cleavage system H]-N6-octanoyl-L-lysine + [Fe-S] cluster scaffold protein carrying a [4Fe-4S]2+ cluster + 2 S-Adenosyl-L-methionine + 2 Reduced [2Fe-2S] ferredoxin + 8 H+ <=> Dihydrolipoylprotein + [Fe-S] cluster scaffold protein + 2 Hydrogen sulfide + 4 Fe2+ + 2 L-Methionine + 2 5'-Deoxyadenosine + 2 Oxidized [2Fe-2S] ferredoxin (R12424, EC 2.8.1.8). Catalysed by lipoyl synthase: lipA.

Thiamine salvage pathway, HMP/HET => TMP (module M00899, complete in this genome):
1. 5-(2-Hydroxyethyl)-4-methylthiazole <=> 4-Methyl-5-(2-phosphooxyethyl)thiazole. ATP + 5-(2-Hydroxyethyl)-4-methylthiazole <=> ADP + 4-Methyl-5-(2-phosphooxyethyl)thiazole (R04448, EC 2.7.1.50). Catalysed by hydroxyethylthiazole kinase: thiM (GTU79_20500).
2. New starting compound: 4-Amino-5-hydroxymethyl-2-methylpyrimidine <=> 4-Amino-2-methyl-5-(phosphooxymethyl)pyrimidine. ATP + 4-Amino-5-hydroxymethyl-2-methylpyrimidine <=> ADP + 4-Amino-2-methyl-5-(phosphooxymethyl)pyrimidine (R03471, EC 2.7.1.49). Catalysed by hydroxymethylpyrimidine/phosphomethylpyrimidine kinase: thiD (GTU79_20495).
3. 4-Amino-2-methyl-5-(phosphooxymethyl)pyrimidine <=> 4-Amino-5-hydroxymethyl-2-methylpyrimidine diphosphate. ATP + 4-Amino-2-methyl-5-(phosphooxymethyl)pyrimidine <=> ADP + 4-Amino-5-hydroxymethyl-2-methylpyrimidine diphosphate (R04509, EC 2.7.4.7). Catalysed by hydroxymethylpyrimidine/phosphomethylpyrimidine kinase: thiD.
4. 4-Amino-5-hydroxymethyl-2-methylpyrimidine diphosphate + 4-Methyl-5-(2-phosphooxyethyl)thiazole <=> Thiamin monophosphate. 4-Amino-5-hydroxymethyl-2-methylpyrimidine diphosphate + 4-Methyl-5-(2-phosphooxyethyl)thiazole <=> Diphosphate + Thiamin monophosphate (R03223, EC 2.5.1.3). Catalysed by thiamine-phosphate pyrophosphorylase: thiE (GTU79_28175).

dTDP-D-Fuc4NAc biosynthesis, Glc-1P => dTDP-D-Fuc4NAc (module M01025, complete in this genome):
1. D-Glucose 1-phosphate <=> dTDP-glucose. Reaction R02328 (rfbA), as in step 1 of module M00793.
2. dTDP-glucose <=> dTDP-4-oxo-6-deoxy-D-glucose. Reaction R06513 (rfbB), as in step 2 of module M00793.
3. dTDP-4-oxo-6-deoxy-D-glucose <=> dTDP-4-amino-4,6-dideoxy-D-galactose. dTDP-4-amino-4,6-dideoxy-D-galactose + 2-Oxoglutarate <=> dTDP-4-oxo-6-deoxy-D-glucose + L-Glutamate (R04438, EC 2.6.1.59). Catalysed by dTDP-4-amino-4,6-dideoxygalactose transaminase: rffA (GTU79_01535).
4. dTDP-4-amino-4,6-dideoxy-D-galactose <=> dTDP-4-acetamido-4,6-dideoxy-alpha-D-galactose. Acetyl-CoA + dTDP-4-amino-4,6-dideoxy-D-galactose <=> CoA + dTDP-4-acetamido-4,6-dideoxy-alpha-D-galactose (R10142, EC 2.3.1.210). Catalysed by dTDP-4-amino-4,6-dideoxy-D-galactose acyltransferase: rffC (GTU79_01530).

Serine biosynthesis, glycerate-3P => serine (module M00020, complete in this genome):
1. 3-Phospho-D-glycerate <=> 3-Phosphonooxypyruvate. 3-Phospho-D-glycerate + NAD+ <=> 3-Phosphonooxypyruvate + NADH + H+ (R01513, EC 1.1.1.95). Catalysed by D-3-phosphoglycerate dehydrogenase / 2-oxoglutarate reductase: serA (GTU79_04305), GTU79_13085.
2. 3-Phosphonooxypyruvate <=> O-Phospho-L-serine. O-Phospho-L-serine + 2-Oxoglutarate <=> 3-Phosphonooxypyruvate + L-Glutamate (R04173, EC 2.6.1.52). Catalysed by phosphoserine aminotransferase: GTU79_06285, serC (GTU79_08450).
3. O-Phospho-L-serine <=> L-Serine. O-Phospho-L-serine + H2O <=> L-Serine + Orthophosphate (R00582, EC 3.1.3.3). Catalysed by phosphoserine phosphatase: serB (GTU79_23535).

Phenylalanine biosynthesis, chorismate => phenylpyruvate => phenylalanine (module M00024, complete in this genome):
1. Chorismate <=> Prephenate (R01715, EC 5.4.99.5). Catalysed by chorismate mutase: GTU79_21710; chorismate mutase / prephenate dehydratase: pheA (GTU79_22315); chorismate mutase / prephenate dehydrogenase: tyrA (GTU79_22320).
2. Prephenate <=> Phenylpyruvate. Prephenate <=> Phenylpyruvate + H2O + CO2 (R01373, EC 4.2.1.51). Catalysed by chorismate mutase / prephenate dehydratase: pheA.
3. Phenylpyruvate <=> L-Phenylalanine. L-Phenylalanine + 2-Oxoglutarate <=> Phenylpyruvate + L-Glutamate (R00694, EC 2.6.1.1, 2.6.1.57, 2.6.1.9). Catalysed by aspartate aminotransferase: GTU79_04740; aspartate aminotransferase: GTU79_08545; histidinol-phosphate aminotransferase: hisC (GTU79_18215); aromatic-amino-acid transaminase: GTU79_27825.

Tyrosine biosynthesis, chorismate => HPP => tyrosine (module M00025, complete in this genome):
1. Chorismate <=> Prephenate. Reaction R01715 (GTU79_21710, pheA, tyrA), as in step 1 of module M00024.
2. Prephenate <=> 3-(4-Hydroxyphenyl)pyruvate. Prephenate + NAD+ <=> 3-(4-Hydroxyphenyl)pyruvate + CO2 + NADH + H+ (R01728, EC 1.3.1.12). Catalysed by chorismate mutase / prephenate dehydrogenase: tyrA.
3. 3-(4-Hydroxyphenyl)pyruvate <=> L-Tyrosine. L-Tyrosine + 2-Oxoglutarate <=> 3-(4-Hydroxyphenyl)pyruvate + L-Glutamate (R00734, EC 2.6.1.1, 2.6.1.57, 2.6.1.9). Catalysed by aspartate aminotransferase: GTU79_04740; aspartate aminotransferase: GTU79_08545; histidinol-phosphate aminotransferase: hisC; aromatic-amino-acid transaminase: GTU79_27825.

Proline biosynthesis, glutamate => proline (module M00015, complete in this genome):
1. L-Glutamate <=> L-Glutamyl 5-phosphate. ATP + L-Glutamate <=> ADP + L-Glutamyl 5-phosphate (R00239, EC 2.7.2.11). Catalysed by glutamate 5-kinase: proB (GTU79_22035).
2. L-Glutamyl 5-phosphate <=> L-Glutamate 5-semialdehyde. L-Glutamate 5-semialdehyde + Orthophosphate + NADP+ <=> L-Glutamyl 5-phosphate + NADPH + H+ (R03313, EC 1.2.1.41). Catalysed by glutamate-5-semialdehyde dehydrogenase: proA (GTU79_22030).
3. L-Glutamate 5-semialdehyde <=> (S)-1-Pyrroline-5-carboxylate. L-Glutamate 5-semialdehyde <=> (S)-1-Pyrroline-5-carboxylate + H2O (R03314). Non-enzymatic.
4. (S)-1-Pyrroline-5-carboxylate <=> L-Proline. L-Proline + NADP+ <=> (S)-1-Pyrroline-5-carboxylate + NADPH + H+ (R01251, EC 1.5.1.2). Catalysed by pyrroline-5-carboxylate reductase: GTU79_04160.

UDP-Glc biosynthesis, Glc => UDP-Glc (module M00549, complete in this genome):
1. alpha-D-Glucose <=> alpha-D-Glucose 6-phosphate. Reaction R01786 (glk), as in step 1 of module M00001.
2. alpha-D-Glucose 6-phosphate <=> D-Glucose 1-phosphate. D-Glucose 1-phosphate <=> alpha-D-Glucose 6-phosphate (R00959, EC 5.4.2.2). Catalysed by phosphoglucomutase: pgm (GTU79_07565).
3. D-Glucose 1-phosphate <=> UDP-glucose. UTP + D-Glucose 1-phosphate <=> Diphosphate + UDP-glucose (R00289, EC 2.7.7.9). Catalysed by UTP--glucose-1-phosphate uridylyltransferase: galU (GTU79_15645), GTU79_18395.

Arginine biosynthesis, ornithine => arginine (module M00844, complete in this genome):
1. Carbamoyl phosphate + L-Ornithine <=> L-Citrulline. Carbamoyl phosphate + L-Ornithine <=> Orthophosphate + L-Citrulline (R01398, EC 2.1.3.3). Catalysed by ornithine carbamoyltransferase: argF (GTU79_11900), argF (GTU79_27530).
2. L-Citrulline + L-Aspartate <=> N-(L-Arginino)succinate. ATP + L-Citrulline + L-Aspartate <=> AMP + Diphosphate + N-(L-Arginino)succinate (R01954, EC 6.3.4.5). Catalysed by argininosuccinate synthase: argG (GTU79_09405).
3. N-(L-Arginino)succinate <=> L-Arginine + Fumarate. N-(L-Arginino)succinate <=> Fumarate + L-Arginine (R01086, EC 4.3.2.1). Catalysed by argininosuccinate lyase: argH (GTU79_28420).

Cysteine biosynthesis, serine => cysteine (module M00021, complete in this genome):
1. L-Serine <=> O-Acetyl-L-serine. L-Serine + Acetyl-CoA <=> O-Acetyl-L-serine + CoA (R00586, EC 2.3.1.30). Catalysed by serine O-acetyltransferase: cysE (GTU79_28735).
2. O-Acetyl-L-serine + Hydrogen sulfide <=> L-Cysteine. O-Acetyl-L-serine + Hydrogen sulfide <=> L-Cysteine + Acetate (R00897, EC 2.5.1.47). Catalysed by cysteine synthase: GTU79_06855, cysK (GTU79_20110).

C10-C20 isoprenoid biosynthesis, bacteria (module M00364, complete in this genome):
1. Dimethylallyl diphosphate + Isopentenyl diphosphate <=> Geranyl diphosphate. Dimethylallyl diphosphate + Isopentenyl diphosphate <=> Diphosphate + Geranyl diphosphate (R01658, EC 2.5.1.1). Catalysed by farnesyl diphosphate synthase: ispA (GTU79_06725).
2. Geranyl diphosphate + Isopentenyl diphosphate <=> trans,trans-Farnesyl diphosphate. Geranyl diphosphate + Isopentenyl diphosphate <=> Diphosphate + trans,trans-Farnesyl diphosphate (R02003, EC 2.5.1.10). Catalysed by farnesyl diphosphate synthase: ispA.
3. trans,trans-Farnesyl diphosphate + Isopentenyl diphosphate <=> Geranylgeranyl diphosphate. Reaction R02061. No gene is listed for this step.

Cysteine biosynthesis, homocysteine + serine => cysteine (module M00338, complete in this genome):
1. L-Serine + L-Homocysteine <=> L-Cystathionine. L-Serine + L-Homocysteine <=> L-Cystathionine + H2O (R01290, EC 4.2.1.22). Catalysed by cystathionine beta-synthase: GTU79_26245.
2. L-Cystathionine <=> L-Cysteine. L-Cystathionine + H2O <=> L-Cysteine + Ammonia + 2-Oxobutanoate (R01001, EC 4.4.1.1). Catalysed by cystathionine gamma-lyase: GTU79_26250.

Glutathione biosynthesis, glutamate => glutathione (module M00118, complete in this genome):
1. L-Glutamate <=> gamma-L-Glutamyl-L-cysteine. ATP + L-Glutamate + L-Cysteine <=> ADP + Orthophosphate + gamma-L-Glutamyl-L-cysteine (R00894, EC 6.3.2.2). Catalysed by glutamate---cysteine ligase: gshA (GTU79_22375).
2. gamma-L-Glutamyl-L-cysteine <=> Glutathione. ATP + gamma-L-Glutamyl-L-cysteine + Glycine <=> ADP + Orthophosphate + Glutathione (R00497, EC 6.3.2.3). Catalysed by glutathione synthase: gshB (GTU79_04210).

Phosphate acetyltransferase-acetate kinase pathway, acetyl-CoA => acetate (module M00579, complete in this genome):
1. Acetyl-CoA <=> Acetyl phosphate. Acetyl-CoA + Orthophosphate <=> CoA + Acetyl phosphate (R00230, EC 2.3.1.8). Catalysed by phosphate acetyltransferase: pta (GTU79_19170).
2. Acetyl phosphate <=> Acetate. ATP + Acetate <=> ADP + Acetyl phosphate (R00315, EC 2.7.2.1). Catalysed by acetate kinase: GTU79_19165.

Glycogen degradation, glycogen => glucose-6P (module M00855, complete in this genome):
1. Starch <=> D-Glucose 1-phosphate. Starch + Orthophosphate <=> Amylose + D-Glucose 1-phosphate (R02111, EC 2.4.1.1). Catalysed by glycogen phosphorylase: glgP (GTU79_01855), malP (GTU79_02090); 4-alpha-glucanotransferase: malQ (GTU79_02095); glycogen debranching enzyme: glgX (GTU79_01840).
2. D-Glucose 1-phosphate <=> D-Glucose 6-phosphate (R08639, EC 5.4.2.2). Catalysed by phosphoglucomutase: pgm.

UDP-ManNAcA biosynthesis, UDP-GlcNAc => UDP-ManNAcA (module M01014, complete in this genome):
1. UDP-N-acetyl-alpha-D-glucosamine <=> UDP-N-acetyl-D-mannosamine (R00420, EC 5.1.3.14). Catalysed by UDP-N-acetylglucosamine 2-epimerase (non-hydrolysing): wecB (GTU79_01510).
2. UDP-N-acetyl-D-mannosamine <=> UDP-N-acetyl-D-mannosaminouronate. UDP-N-acetyl-D-mannosamine + 2 NAD+ + H2O <=> UDP-N-acetyl-D-mannosaminouronate + 2 NADH + 2 H+ (R03317, EC 1.1.1.336). Catalysed by UDP-N-acetyl-D-mannosaminuronic acid dehydrogenase: wecC (GTU79_01515).

Reductive pentose phosphate cycle (Calvin cycle) (module M00165, partly present):
1. CO2 + D-Ribulose 1,5-bisphosphate <=> 3-Phospho-D-glycerate. Reaction R00024. No gene is listed for this step.
2. 3-Phospho-D-glycerate <=> 3-Phospho-D-glyceroyl phosphate. Reaction R01512 (pgk), as in step 7 of module M00001.
3. 3-Phospho-D-glyceroyl phosphate <=> D-Glyceraldehyde 3-phosphate. Reaction R01061 (gap, gapA), as in step 6 of module M00001.
4. D-Glyceraldehyde 3-phosphate <=> Glycerone phosphate. Reaction R01015 (tpiA), as in step 5 of module M00001.
5. D-Glyceraldehyde 3-phosphate + Glycerone phosphate <=> D-Fructose 1,6-bisphosphate. Reaction R01068 (fbaA, GTU79_23785, fbaB), as in step 4 of module M00001.
6. D-Fructose 1,6-bisphosphate <=> D-Fructose 6-phosphate. D-Fructose 1,6-bisphosphate + H2O <=> D-Fructose 6-phosphate + Orthophosphate (R00762, EC 3.1.3.11). Catalysed by fructose-1,6-bisphosphatase II: glpX (GTU79_28655); fructose-1,6-bisphosphatase I: fbp (GTU79_23870).
7. D-Fructose 6-phosphate + D-Glyceraldehyde 3-phosphate <=> D-Erythrose 4-phosphate + D-Xylulose 5-phosphate. Reaction R01067 (tkt, GTU79_15330, GTU79_15335), as in step 8 of module M00004.
8. D-Erythrose 4-phosphate + Glycerone phosphate <=> Sedoheptulose 1,7-bisphosphate. Sedoheptulose 1,7-bisphosphate <=> Glycerone phosphate + D-Erythrose 4-phosphate (R01829, EC 4.1.2.13). Catalysed by fructose-bisphosphate aldolase, class II: fbaA, GTU79_23785; fructose-bisphosphate aldolase, class I: fbaB.
9. From the product of step 7: D-Erythrose 4-phosphate + D-Fructose 6-phosphate <=> Sedoheptulose 7-phosphate + D-Glyceraldehyde 3-phosphate. Reaction R08575 (tal), as in step 7 of module M00004.
10. From the product of step 8: Sedoheptulose 1,7-bisphosphate <=> Sedoheptulose 7-phosphate. Reaction R01845. No gene is listed for this step.
11. Sedoheptulose 7-phosphate + D-Glyceraldehyde 3-phosphate <=> D-Ribose 5-phosphate + D-Xylulose 5-phosphate. Reaction R01641 (tkt, GTU79_15330, GTU79_15335), as in step 6 of module M00004.
12. D-Ribose 5-phosphate <=> D-Ribulose 5-phosphate. Reaction R01056 (rpiA, GTU79_11080), as in step 5 of module M00004.
13. From the product of step 11: D-Xylulose 5-phosphate <=> D-Ribulose 5-phosphate. Reaction R01529 (rpe), as in step 4 of module M00004.
14. D-Ribulose 5-phosphate <=> D-Ribulose 1,5-bisphosphate. ATP + D-Ribulose 5-phosphate <=> ADP + D-Ribulose 1,5-bisphosphate (R01523, EC 2.7.1.19). Catalysed by phosphoribulokinase: GTU79_02405.

Cobalamin biosynthesis, anaerobic, uroporphyrinogen III => sirohydrochlorin => cobyrinate a,c-diamide (module M00924, partly present):
1. Uroporphyrinogen III <=> Precorrin 2. Reaction R03194 (cysG, cobA, hemX), as in step 6 of module M00846.
2. Precorrin 2 <=> Sirohydrochlorin. Reaction R03947 (cysG), as in step 7 of module M00846.
3. Sirohydrochlorin <=> Cobalt-sirohydrochlorin. Sirohydrochlorin + Cobalt ion <=> Cobalt-sirohydrochlorin + 2 H+ (R05807, EC 4.99.1.3). Catalysed by sirohydrochlorin cobaltochelatase: GTU79_14835.
4. Cobalt-sirohydrochlorin <=> Cobalt-factor III. Cobalt-sirohydrochlorin + S-Adenosyl-L-methionine <=> Cobalt-factor III + S-Adenosyl-L-homocysteine (R05808, EC 2.1.1.151). Catalysed by precorrin-2/cobalt-factor-2 C20-methyltransferase: GTU79_14830.
5. Cobalt-factor III <=> Cobalt-precorrin 4. S-Adenosyl-L-methionine + Cobalt-factor III + Reduced acceptor <=> S-Adenosyl-L-homocysteine + Cobalt-precorrin 4 + Acceptor (R11580, EC 2.1.1.272). Catalysed by precorrin-3B C17-methyltransferase / cobalt-factor III methyltransferase: GTU79_14845.
6. Cobalt-precorrin 4 <=> Cobalt-precorrin 5A. Cobalt-precorrin 4 + S-Adenosyl-L-methionine <=> Cobalt-precorrin 5A + S-Adenosyl-L-homocysteine (R05810, EC 2.1.1.271). Catalysed by precorrin-4/cobalt-precorrin-4 C11-methyltransferase: GTU79_14855.
7. Cobalt-precorrin 5A <=> Cobalt-precorrin 5B. Cobalt-precorrin 5A + H2O <=> Cobalt-precorrin 5B + Acetaldehyde (R07772, EC 3.7.1.12). Catalysed by cobalt-precorrin 5A hydrolase: cbiG (GTU79_14850).
8. Cobalt-precorrin 5B <=> Cobalt-precorrin 6. Reaction R07773. No gene is listed for this step.
9. Cobalt-precorrin 6 <=> Cobalt-dihydro-precorrin 6. Cobalt-precorrin 6 + NADH + H+ <=> Cobalt-dihydro-precorrin 6 + NAD+ (R05812, EC 1.3.1.106). Catalysed by precorrin-6A/cobalt-precorrin-6A reductase: cobK (GTU79_14840).
10. Cobalt-dihydro-precorrin 6 <=> Cobalt-precorrin 7. Cobalt-dihydro-precorrin 6 + S-Adenosyl-L-methionine <=> Cobalt-precorrin 7 + S-Adenosyl-L-homocysteine + CO2 (R07774, EC 2.1.1.196). Catalysed by cobalt-precorrin-6B (C15)-methyltransferase: GTU79_14860.
11. Cobalt-precorrin 7 <=> Cobalt-precorrin 8. Cobalt-precorrin 7 + S-Adenosyl-L-methionine <=> Cobalt-precorrin 8 + S-Adenosyl-L-homocysteine (R07775, EC 2.1.1.289). Catalysed by cobalt-precorrin-7 (C5)-methyltransferase: GTU79_14865.
12. Cobalt-precorrin 8 <=> Cobyrinate (R05814, EC 5.4.99.60). Catalysed by precorrin-8X/cobalt-precorrin-8 methylmutase: GTU79_14875.
13. Cobyrinate <=> Cob(II)yrinate a,c diamide. Cobyrinate + 2 L-Glutamine + 2 ATP + 2 H2O <=> Cob(II)yrinate a,c diamide + 2 L-Glutamate + 2 ADP + 2 Orthophosphate (R05815, EC 6.3.5.11). Catalysed by cobyrinic acid a,c-diamide synthase: GTU79_14885.

Reductive citrate cycle (Arnon-Buchanan cycle) (module M00173, partly present):
1. Acetyl-CoA <=> Pyruvate. Reaction R01196 (GTU79_10600, nifJ), as in the alternative to steps 1-3 of module M00307. Alternatively: Reaction R10866 (GTU79_10600, nifJ), as in the alternative to steps 1-3 of module M00307.
2. Pyruvate <=> Phosphoenolpyruvate. ATP + Pyruvate + H2O <=> AMP + Phosphoenolpyruvate + Orthophosphate (R00199, EC 2.7.9.2). Catalysed by pyruvate, water dikinase: ppsA (GTU79_14235).
3. Phosphoenolpyruvate <=> Oxaloacetate. Orthophosphate + Oxaloacetate <=> H2O + Phosphoenolpyruvate + CO2 (R00345, EC 4.1.1.31). Catalysed by phosphoenolpyruvate carboxylase: ppc (GTU79_28440).
4. Oxaloacetate <=> (S)-Malate. Reaction R00342 (mdh), as in step 10 of module M00009.
5. (S)-Malate <=> Fumarate. Reaction R01082 (GTU79_11155, fumC), as in step 9 of module M00009.
6. Fumarate <=> Succinate. Reaction R02164 (GTU79_24255, sdhA, GTU79_07665, sdhC, sdhD, GTU79_24250, GTU79_24260), as in step 8 of module M00009.
7. Succinate <=> Succinyl-CoA. Reaction R00405 (sucD, sucC), as in step 7 of module M00009.
8. Succinyl-CoA <=> 2-Oxoglutarate. Reaction R01197. No gene is listed for this step.
9. 2-Oxoglutarate <=> Isocitrate. Reaction R00267 (GTU79_07050), as in step 3 of module M00009.
10. Isocitrate <=> cis-Aconitate. Reaction R01900 (acnB), as in step 2 of module M00009.
11. cis-Aconitate <=> Citrate. Reaction R01325 (acnB), as in step 2 of module M00009.
12. Citrate <=> (3S)-Citryl-CoA. Reaction R01322. No gene is listed for this step.
13. (3S)-Citryl-CoA <=> Oxaloacetate + Acetyl-CoA. Reaction R00354. No gene is listed for this step.

Cobalamin biosynthesis, cobyrinate a,c-diamide => cobalamin (module M00122, partly present):
1. Cob(II)yrinate a,c diamide <=> Adenosyl cobyrinate a,c diamide. 2 ATP + 2 Cob(II)yrinate a,c diamide + [Reduced NADPH---hemoprotein reductase] <=> 2 Triphosphate + 2 Adenosyl cobyrinate a,c diamide + [Oxidized NADPH---hemoprotein reductase] (R12184, EC 2.5.1.17). Catalysed by cob(I)alamin adenosyltransferase: cobO (GTU79_15410).
2. Adenosyl cobyrinate a,c diamide <=> Adenosyl cobyrinate hexaamide. Reaction R05225. No gene is listed for this step.
3. Adenosyl cobyrinate hexaamide <=> Adenosyl cobinamide. ATP + Adenosyl cobyrinate hexaamide + (R)-1-Aminopropan-2-ol <=> ADP + Orthophosphate + Adenosyl cobinamide (R07302, EC 6.3.1.10). Catalysed by adenosylcobinamide-phosphate synthase: GTU79_14880.
4. Adenosyl cobinamide <=> Adenosyl cobinamide phosphate. Adenosyl cobinamide + ATP <=> Adenosyl cobinamide phosphate + ADP (R05221, EC 2.7.1.156). Catalysed by adenosylcobinamide kinase / adenosylcobinamide-phosphate guanylyltransferase: cobU (GTU79_14820). Alternatively: Adenosyl cobinamide + GTP <=> Adenosyl cobinamide phosphate + GDP (R06558, EC 2.7.1.156). Catalysed by adenosylcobinamide kinase / adenosylcobinamide-phosphate guanylyltransferase: cobU.
  Alternative to steps 3-4: Adenosyl cobyrinate hexaamide <=> Adenosyl cobinamide phosphate. Adenosyl cobyrinate hexaamide + D-1-Aminopropan-2-ol O-phosphate + ATP <=> Adenosyl cobinamide phosphate + ADP + Orthophosphate (R06529, EC 6.3.1.10). Catalysed by adenosylcobinamide-phosphate synthase: GTU79_14880.
5. Adenosyl cobinamide phosphate <=> Adenosine-GDP-cobinamide. Adenosyl cobinamide phosphate + GTP <=> Adenosine-GDP-cobinamide + Diphosphate (R05222, EC 2.7.7.62). Catalysed by adenosylcobinamide kinase / adenosylcobinamide-phosphate guanylyltransferase: cobU.
6. New starting compound: Dimethylbenzimidazole <=> N1-(5-Phospho-alpha-D-ribosyl)-5,6-dimethylbenzimidazole. Nicotinate D-ribonucleotide + Dimethylbenzimidazole <=> Nicotinate + N1-(5-Phospho-alpha-D-ribosyl)-5,6-dimethylbenzimidazole + H+ (R04148, EC 2.4.2.21). Catalysed by nicotinate-nucleotide--dimethylbenzimidazole phosphoribosyltransferase: cobT (GTU79_14805).
7. N1-(5-Phospho-alpha-D-ribosyl)-5,6-dimethylbenzimidazole <=> alpha-Ribazole. N1-(5-Phospho-alpha-D-ribosyl)-5,6-dimethylbenzimidazole + H2O <=> alpha-Ribazole + Orthophosphate (R04594, EC 3.1.3.73). Catalysed by alpha-ribazole phosphatase: GTU79_14810.
8. Adenosine-GDP-cobinamide + alpha-Ribazole <=> Cobamide coenzyme. Cobamide coenzyme + GMP <=> Adenosine-GDP-cobinamide + alpha-Ribazole (R05223, EC 2.7.8.26). Catalysed by adenosylcobinamide-GDP ribazoletransferase: cobS (GTU79_14815).

Riboflavin biosynthesis, plants and bacteria, GTP => riboflavin/FMN/FAD (module M00125, partly present):
1. GTP <=> 2,5-Diamino-6-(5-phospho-D-ribosylamino)pyrimidin-4(3H)-one. GTP + 4 H2O <=> Formate + 2,5-Diamino-6-(5-phospho-D-ribosylamino)pyrimidin-4(3H)-one + 2 Orthophosphate (R00425, EC 3.5.4.25). Catalysed by GTP cyclohydrolase II: ribA (GTU79_15365).
2. 2,5-Diamino-6-(5-phospho-D-ribosylamino)pyrimidin-4(3H)-one <=> 5-Amino-6-(5'-phosphoribosylamino)uracil. 2,5-Diamino-6-(5-phospho-D-ribosylamino)pyrimidin-4(3H)-one + H2O <=> 5-Amino-6-(5'-phosphoribosylamino)uracil + Ammonia (R03459, EC 3.5.4.26). Catalysed by diaminohydroxyphosphoribosylaminopyrimidine deaminase / 5-amino-6-(5-phosphoribosylamino)uracil reductase: ribD (GTU79_06670).
3. 5-Amino-6-(5'-phosphoribosylamino)uracil <=> 5-Amino-6-(5'-phospho-D-ribitylamino)uracil. 5-Amino-6-(5'-phospho-D-ribitylamino)uracil + NADP+ <=> 5-Amino-6-(5'-phosphoribosylamino)uracil + NADPH + H+ (R03458, EC 1.1.1.193). Catalysed by diaminohydroxyphosphoribosylaminopyrimidine deaminase / 5-amino-6-(5-phosphoribosylamino)uracil reductase: ribD.
4. 5-Amino-6-(5'-phospho-D-ribitylamino)uracil <=> 5-Amino-6-(1-D-ribitylamino)uracil. 5-Amino-6-(5'-phospho-D-ribitylamino)uracil + H2O <=> 5-Amino-6-(1-D-ribitylamino)uracil + Orthophosphate (R07280, EC 3.1.3.104). Catalysed by FMN hydrolase / 5-amino-6-(5-phospho-D-ribitylamino)uracil phosphatase: yigB (GTU79_01720).
5. New starting compound: D-Ribulose 5-phosphate <=> L-3,4-Dihydroxybutan-2-one 4-phosphate. D-Ribulose 5-phosphate <=> L-3,4-Dihydroxybutan-2-one 4-phosphate + Formate (R07281, EC 4.1.99.12). Catalysed by 3,4-dihydroxy 2-butanone 4-phosphate synthase: ribB (GTU79_03660).
6. 5-Amino-6-(1-D-ribitylamino)uracil + L-3,4-Dihydroxybutan-2-one 4-phosphate <=> 6,7-Dimethyl-8-(D-ribityl)lumazine. 5-Amino-6-(1-D-ribitylamino)uracil + L-3,4-Dihydroxybutan-2-one 4-phosphate <=> 6,7-Dimethyl-8-(D-ribityl)lumazine + 2 H2O + Orthophosphate (R04457, EC 2.5.1.78). Catalysed by 6,7-dimethyl-8-ribityllumazine synthase: ribE (GTU79_06675).
7. 6,7-Dimethyl-8-(D-ribityl)lumazine <=> Riboflavin. Reaction R00066. No gene is listed for this step.
8. Riboflavin <=> FMN. ATP + Riboflavin <=> ADP + FMN (R00549, EC 2.7.1.26). Catalysed by riboflavin kinase / FMN adenylyltransferase: ribF (GTU79_23400).
9. FMN <=> FAD. ATP + FMN <=> Diphosphate + FAD (R00161, EC 2.7.7.2). Catalysed by riboflavin kinase / FMN adenylyltransferase: ribF.

Histidine biosynthesis, PRPP => histidine (module M00026, partly present):
1. 5-Phospho-alpha-D-ribose 1-diphosphate <=> 1-(5-Phospho-D-ribosyl)-ATP. Reaction R01071. No gene is listed for this step.
2. 1-(5-Phospho-D-ribosyl)-ATP <=> Phosphoribosyl-AMP. 1-(5-Phospho-D-ribosyl)-ATP + H2O <=> Phosphoribosyl-AMP + Diphosphate (R04035, EC 3.6.1.31). Catalysed by phosphoribosyl-AMP cyclohydrolase / phosphoribosyl-ATP pyrophosphohydrolase: GTU79_18240.
3. Phosphoribosyl-AMP <=> 5-(5-Phospho-D-ribosylaminoformimino)-1-(5-phosphoribosyl)-imidazole-4-carboxamide. Phosphoribosyl-AMP + H2O <=> 5-(5-Phospho-D-ribosylaminoformimino)-1-(5-phosphoribosyl)-imidazole-4-carboxamide (R04037, EC 3.5.4.19). Catalysed by phosphoribosyl-AMP cyclohydrolase / phosphoribosyl-ATP pyrophosphohydrolase: GTU79_18240.
4. 5-(5-Phospho-D-ribosylaminoformimino)-1-(5-phosphoribosyl)-imidazole-4-carboxamide <=> N-(5'-Phospho-D-1'-ribulosylformimino)-5-amino-1-(5''-phospho-D-ribosyl)-4-imidazolecarboxamide (R04640, EC 5.3.1.16). Catalysed by phosphoribosylformimino-5-aminoimidazole carboxamide ribotide isomerase: hisA (GTU79_18230).
5. N-(5'-Phospho-D-1'-ribulosylformimino)-5-amino-1-(5''-phospho-D-ribosyl)-4-imidazolecarboxamide <=> D-erythro-1-(Imidazol-4-yl)glycerol 3-phosphate. N-(5'-Phospho-D-1'-ribulosylformimino)-5-amino-1-(5''-phospho-D-ribosyl)-4-imidazolecarboxamide + L-Glutamine <=> D-erythro-1-(Imidazol-4-yl)glycerol 3-phosphate + 1-(5'-Phosphoribosyl)-5-amino-4-imidazolecarboxamide + L-Glutamate (R04558, EC 4.3.2.10). Catalysed by imidazole glycerol-phosphate synthase subunit HisF: hisF (GTU79_18235); imidazole glycerol-phosphate synthase subunit HisH: hisH (GTU79_18225).
6. D-erythro-1-(Imidazol-4-yl)glycerol 3-phosphate <=> 3-(Imidazol-4-yl)-2-oxopropyl phosphate. D-erythro-1-(Imidazol-4-yl)glycerol 3-phosphate <=> 3-(Imidazol-4-yl)-2-oxopropyl phosphate + H2O (R03457, EC 4.2.1.19). Catalysed by imidazoleglycerol-phosphate dehydratase / histidinol-phosphatase: hisB (GTU79_18220).
7. 3-(Imidazol-4-yl)-2-oxopropyl phosphate <=> L-Histidinol phosphate. L-Histidinol phosphate + 2-Oxoglutarate <=> 3-(Imidazol-4-yl)-2-oxopropyl phosphate + L-Glutamate (R03243, EC 2.6.1.9). Catalysed by histidinol-phosphate aminotransferase: hisC.
8. L-Histidinol phosphate <=> L-Histidinol. L-Histidinol phosphate + H2O <=> L-Histidinol + Orthophosphate (R03013, EC 3.1.3.15). Catalysed by imidazoleglycerol-phosphate dehydratase / histidinol-phosphatase: hisB; histidinol-phosphatase: GTU79_27955.
9. L-Histidinol <=> L-Histidinal. Reaction R03012. No gene is listed for this step.
10. L-Histidinal <=> L-Histidine. Reaction R01163. No gene is listed for this step.

Thiamine biosynthesis, prokaryotes, AIR (+ DXP/tyrosine) => TMP/TPP (module M00127, partly present):
1. Sulfur-carrier protein <=> Adenylyl-[sulfur-carrier protein]. Sulfur-carrier protein + ATP <=> Adenylyl-[sulfur-carrier protein] + Diphosphate (R07459, EC 2.7.7.73). Catalysed by sulfur carrier protein ThiS adenylyltransferase: GTU79_28180.
2. Adenylyl-[sulfur-carrier protein] <=> Thiocarboxy-[sulfur-carrier protein]. Reaction R07461. No gene is listed for this step.
3. New starting compound: L-Tyrosine <=> Iminoglycine. L-Tyrosine + S-Adenosyl-L-methionine + Reduced acceptor <=> Iminoglycine + 4-Cresol + 5'-Deoxyadenosine + L-Methionine + Acceptor (R10246, EC 4.1.99.19). Catalysed by 2-iminoacetate synthase: thiH (GTU79_28195).
4. 1-Deoxy-D-xylulose 5-phosphate + Iminoglycine + Thiocarboxy-[sulfur-carrier protein] <=> 2-[(2R,5Z)-2-Carboxy-4-methylthiazol-5(2H)-ylidene]ethyl phosphate. 1-Deoxy-D-xylulose 5-phosphate + Iminoglycine + Thiocarboxy-[sulfur-carrier protein] <=> 2-[(2R,5Z)-2-Carboxy-4-methylthiazol-5(2H)-ylidene]ethyl phosphate + Sulfur-carrier protein + 2 H2O (R10247, EC 2.8.1.10). Catalysed by thiazole synthase: GTU79_28190.
5. 2-[(2R,5Z)-2-Carboxy-4-methylthiazol-5(2H)-ylidene]ethyl phosphate <=> 2-(2-Carboxy-4-methylthiazol-5-yl)ethyl phosphate. Reaction R09977. No gene is listed for this step.
6. New starting compound: Aminoimidazole ribotide <=> 4-Amino-2-methyl-5-(phosphooxymethyl)pyrimidine. Aminoimidazole ribotide + S-Adenosyl-L-methionine <=> 4-Amino-2-methyl-5-(phosphooxymethyl)pyrimidine + 5'-Deoxyadenosine + L-Methionine + Formate + CO (R03472, EC 4.1.99.17). Catalysed by phosphomethylpyrimidine synthase: thiC (GTU79_28170).
7. 4-Amino-2-methyl-5-(phosphooxymethyl)pyrimidine <=> 4-Amino-5-hydroxymethyl-2-methylpyrimidine diphosphate. Reaction R04509 (thiD), as in step 3 of module M00899.
8. 4-Amino-5-hydroxymethyl-2-methylpyrimidine diphosphate + 2-(2-Carboxy-4-methylthiazol-5-yl)ethyl phosphate <=> Thiamin monophosphate. 4-Amino-5-hydroxymethyl-2-methylpyrimidine diphosphate + 2-(2-Carboxy-4-methylthiazol-5-yl)ethyl phosphate <=> Thiamin monophosphate + Diphosphate + CO2 (R10712, EC 2.5.1.3). Catalysed by thiamine-phosphate pyrophosphorylase: thiE.
9. Thiamin monophosphate <=> Thiamin diphosphate. ATP + Thiamin monophosphate <=> ADP + Thiamin diphosphate (R00617, EC 2.7.4.16). Catalysed by thiamine-monophosphate kinase: thiL (GTU79_06685).

Cobalamin biosynthesis, aerobic, uroporphyrinogen III => precorrin 2 => cobyrinate a,c-diamide (module M00925, partly present):
1. Uroporphyrinogen III <=> Precorrin 2. Reaction R03194 (cysG, cobA, hemX), as in step 6 of module M00846.
2. Precorrin 2 <=> Precorrin 3A. S-Adenosyl-L-methionine + Precorrin 2 <=> S-Adenosyl-L-homocysteine + Precorrin 3A + H+ (R03948, EC 2.1.1.130). Catalysed by precorrin-2/cobalt-factor-2 C20-methyltransferase: GTU79_14830.
3. Precorrin 3A <=> Precorrin 3B. Reaction R05217. No gene is listed for this step.
4. Precorrin 3B <=> Precorrin 4. S-Adenosyl-L-methionine + Precorrin 3B <=> S-Adenosyl-L-homocysteine + Precorrin 4 (R05180, EC 2.1.1.131). Catalysed by precorrin-3B C17-methyltransferase / cobalt-factor III methyltransferase: GTU79_14845.
